# Degradation of aromatic compounds - Aricia agestis (brown argus)
KEGG pathway aage01220
Organism: Aricia agestis (brown argus) (Eukaryotes > Animals > Insects > Lepidoptera)
The steps and any description are KEGG's general ones. This genome's genes are matched to them by orthology.
Class: Pathway map

Reactions
- epsilon-Caprolactone => 6-Hydroxyhexanoic acid. epsilon-Caprolactone + H2O <=> 6-Hydroxyhexanoic acid (R03751, EC 3.1.1.17). Catalysed by gluconolactonase: 121734001, 121735912, 121735949.
- 6-Hydroxyhexanoic acid => Adipate semialdehyde. 6-Hydroxyhexanoic acid + NADP+ <=> Adipate semialdehyde + NADPH + H+ (R05231, EC 1.1.1.2). Catalysed by alcohol dehydrogenase (NADP+): 121725988.
- 1-Hydroxymethylnaphthalene => 1-Naphthaldehyde. 1-Hydroxymethylnaphthalene + NAD+ <=> 1-Naphthaldehyde + NADH + H+ (R06917, EC 1.1.1.1). Catalysed by S-(hydroxymethyl)glutathione dehydrogenase / alcohol dehydrogenase: Fdh (121739111).
- (2-Naphthyl)methanol => 2-Naphthaldehyde. (2-Naphthyl)methanol + NAD+ <=> 2-Naphthaldehyde + NADH + H+ (R06927, EC 1.1.1.1). Catalysed by S-(hydroxymethyl)glutathione dehydrogenase / alcohol dehydrogenase: Fdh.
